Glycerophospholipid metabolism in Streptococcus constellatus subsp. pharyngis SK1060
Subsystem of AGORA 1.03 Streptococcus constellatus subsp. pharyngis SK1060, a genome-scale metabolic model of Streptococcus constellatus subsp. pharyngis SK1060. It holds 121 reactions and 16 genes.

1. 14-methyl-hexa-decanoyl-ACP[acyl-carrier-protein] transferase
   14-methyl-hexa-decanoyl-ACP + Coenzyme A <=> acyl carrier protein + fa12coa,Anteiso-C17:0 CoA Anteisoheptadecanoyl-CoA  (cytosol)
   Genes: g.23362.CDS.343

2. 2-methylbutanoyl-CoA[acyl-carrier-protein] transferase
   2-methylbutanoyl-CoA(4-) + acyl carrier protein <=> 2-methylbutanoyl-ACP,2-methylbutyryl-ACP + Coenzyme A  (cytosol)
   Genes: g.23362.CDS.343

3. 12-methyl-tetra-decanoyl-ACP[acyl-carrier-protein] transferase
   12-methyl-tetra-decanoyl-ACP + Coenzyme A <=> acyl carrier protein + fa4coa,Anteiso-C15:0 CoA Anteisopentadecanoyl-CoA  (cytosol)
   Genes: g.23362.CDS.343

4. 2-methylpropionyl-CoA[acyl-carrier-protein] transferase
   acyl carrier protein + isobutyryl-CoA(4-) <=> 2-methylpropionyl-ACP,isobutyryl-ACP + Coenzyme A  (cytosol)
   Genes: g.23362.CDS.343

5. 14-methyl-pentadecanoyl-ACP[acyl-carrier-protein] transferase
   14-methyl-pentadecanoyl-ACP + Coenzyme A <=> acyl carrier protein + fa6coa,Iso-C16:0 CoA Isohexadecanoyl-CoA  (cytosol)
   Genes: g.23362.CDS.343

6. 15-methyl-hexa-decanoyl-ACP[acyl-carrier-protein] transferase
   15-methyl-hexa-decanoyl-ACP + Coenzyme A <=> acyl carrier protein + fa11coa, Iso-C17:0 CoA Isoheptadecanoyl-CoA  (cytosol)
   Genes: g.23362.CDS.343

7. 13-methyl-tetra-decanoyl-ACP[acyl-carrier-protein] transferase
   13-methyl-tetra-decanoyl-ACP + Coenzyme A <=> acyl carrier protein + fa3coa,Iso-C15:0 CoA Isopentadecanoyl-CoA  (cytosol)
   Genes: g.23362.CDS.343

8. 12-methyl-tridecanoyl-ACP[acyl-carrier-protein] transferase
   12-methyl-tridecanoyl-ACP + Coenzyme A <=> acyl carrier protein + fa1coa,Iso-C14:0 CoA Isotetradecanoyl-CoA  (cytosol)
   Genes: g.23362.CDS.343

9. 3-methylbutanoyl-CoA[acyl-carrier-protein] transferase
   acyl carrier protein + Isovaleryl-CoA <=> 3-methylbutanoyl-ACP,isovaleryl-ACP + Coenzyme A  (cytosol)
   Genes: g.23362.CDS.343

10. hexadecanoyl-ACP[acyl-carrier-protein] transferase
   Coenzyme A + Palmitoyl-ACP (n-C16:0ACP) <=> acyl carrier protein + Palmitoyl-CoA (n-C16:0CoA)  (cytosol)
   Genes: g.23362.CDS.343

11. stearyl-ACP[acyl-carrier-protein] transferase
   Coenzyme A + Octadecanoyl-ACP (n-C18:0ACP) <=> acyl carrier protein + Stearoyl-CoA (n-C18:0CoA)  (cytosol)
   Genes: g.23362.CDS.343

12. tetradecanoyl-ACP[acyl-carrier-protein] transferase
   Coenzyme A + Myristoyl-ACP (n-C14:0ACP) <=> acyl carrier protein + Tetradecanoyl-CoA (n-C14:0CoA)  (cytosol)
   Genes: g.23362.CDS.343

13. myristoyl-1-acylglycerol-3-phosphate O-acyltransferase
   1-tetradecanoyl-sn-glycerol 3-phosphate + Tetradecanoyl-CoA (n-C14:0CoA) => Coenzyme A + 1,2-ditetradecanoyl-sn-glycerol 3-phosphate  (cytosol)
   Genes: g.23362.CDS.1927

14. CDP-diacylglycerol synthetase (n-C14:0), EC 2.7.7.41
   CTP + proton + 1,2-ditetradecanoyl-sn-glycerol 3-phosphate => CDP-1,2-ditetradecanoylglycerol + Diphosphate  (cytosol)
   Genes: g.23362.CDS.1469

15. Phosphatidylglycerol synthase (n-C14:0)
   CDP-1,2-ditetradecanoylglycerol + Glycerol 3-phosphate => CMP + proton + Phosphatidylglycerophosphate (ditetradecanoyl, n-C14:0)  (cytosol)
   Genes: g.23362.CDS.1651 or g.23362.CDS.1583

16. Phosphatidylserine syntase (n-C14:0)
   CDP-1,2-ditetradecanoylglycerol + L-serine => CMP + proton + phosphatidylserine (ditetradecanoyl, n-C14:0)  (cytosol)

17. Phosphatidylserine decarboxylase (n-C14:0)
   proton + phosphatidylserine (ditetradecanoyl, n-C14:0) => carbon dioxide + phosphatidylethanolamine (ditetradecanoyl, n-C14:0)  (cytosol)

18. stearoyl-1-acylglycerol-3-phosphate O-acyltransferase
   1-octadecanoyl-sn-glycerol 3-phosphate + Stearoyl-CoA (n-C18:0CoA) => Coenzyme A + 1,2-dioctadecanoyl-sn-glycerol 3-phosphate  (cytosol)
   Genes: g.23362.CDS.1927

19. CDP-diacylglycerol synthetase (n-C18:0), EC 2.7.7.41
   CTP + proton + 1,2-dioctadecanoyl-sn-glycerol 3-phosphate => CDP-1,2-dioctadecanoylglycerol + Diphosphate  (cytosol)
   Genes: g.23362.CDS.1469

20. Phosphatidylglycerol synthase (n-C18:0), EC 2.7.8.5
   CDP-1,2-dioctadecanoylglycerol + Glycerol 3-phosphate => CMP + proton + Phosphatidylglycerophosphate (dioctadecanoyl, n-C18:0)  (cytosol)
   Genes: g.23362.CDS.1651 or g.23362.CDS.1583

21. phosphatidylglycerol phosphate phosphatase (n-C18:0), EC 3.1.3.27
   Water + Phosphatidylglycerophosphate (dioctadecanoyl, n-C18:0) => Phosphatidylglycerol (dioctadecanoyl, n-C18:0) + hydrogenphosphate  (cytosol)
   Genes: unknown gene

22. stearoyl-cardiolipin synthase
   2 Phosphatidylglycerol (dioctadecanoyl, n-C18:0) <=> cardiolipin (tetraoctadecanoyl, n-C18:0) + Glycerol  (cytosol)
   Genes: g.23362.CDS.2362

23. myristoyl-cardiolipin synthase
   2 Phosphatidylglycerol (ditetradecanoyl, n-C14:0) <=> cardiolipin (tetratetradecanoyl, n-C14:0) + Glycerol  (cytosol)
   Genes: g.23362.CDS.2362

24. palmitoyl-cardiolipin synthase
   2 Phosphatidylglycerol (dihexadecanoyl, n-C16:0) <=> cardiolipin (tetrahexadecanoyl, n-C16:0) + Glycerol  (cytosol)
   Genes: g.23362.CDS.2362

25. anteisopentadecanoyl-cardiolipin synthase
   2 Phosphatidylglycerol (12-methyl-tetradecanoyl, anteiso-C15) <=> cardiolipin (12-methyl-tetradecanoyl, anteiso-C15) + Glycerol  (cytosol)
   Genes: g.23362.CDS.2362

26. anteisoheptadecanoyl-cardiolipin synthase
   2 Phosphatidylglycerol (14-methyl-hexadecanoyl, anteiso-C17) <=> cardiolipin (14-methyl-hexadecanoyl, anteiso-C17) + Glycerol  (cytosol)
   Genes: g.23362.CDS.2362

27. isotetradecanoyl-cardiolipin synthase
   2 Phosphatidylglycerol (12-methyltridecanoyl, iso-C14) <=> cardiolipin (12-methyl-tridecanoyl, iso-C14) + Glycerol  (cytosol)
   Genes: g.23362.CDS.2362

28. isopentadecanoyl-cardiolipin synthase
   2 Phosphatidylglycerol (13-methyltetradecanoyl, iso-C15) <=> cardiolipin (13-methyl-tetradecanoyl, iso-C15) + Glycerol  (cytosol)
   Genes: g.23362.CDS.2362

29. isohexadecanoyl-cardiolipin synthase
   2 Phosphatidylglycerol (14-methylpentadecanoyl, iso-C16) <=> cardiolipin (14-methyl-pentadecanoyl, iso-C16) + Glycerol  (cytosol)
   Genes: g.23362.CDS.2362

30. isoheptadecanoyl-cardiolipin synthase
   2 Phosphatidylglycerol (15-methyl-hexadecanoyl, iso-C17) <=> cardiolipin (15-methyl-hexadecanoyl, iso-C17) + Glycerol  (cytosol)
   Genes: g.23362.CDS.2362

31. Glycerol dehydrogenase, EC 1.1.1.6
   Glycerol + Nicotinamide adenine dinucleotide => glycerone + proton + Nicotinamide adenine dinucleotide - reduced  (cytosol)
   Genes: ((g.23362.CDS.1070)) or ((g.23362.CDS.1070))

32. Glycerol Kinase, EC 2.7.1.30
   ATP + Glycerol => ADP + Glycerol 3-phosphate + proton  (cytosol)
   Genes: g.23362.CDS.2304

33. glycerol-3-phosphate acyltransferase (C12:0), EC 2.3.1.15
   Dodecanoyl-ACP (n-C12:0ACP) + Glycerol 3-phosphate => 1-acyl-sn-glycerol 3-phosphate(2-) + acyl carrier protein  (cytosol)
   Genes: (g.23362.CDS.2186) and (g.23362.CDS.91 or g.23362.CDS.30)

34. 1-tetradecanoyl-sn-glycerol 3-phosphate O-acyltransferase (n-C12:0), EC 2.3.1.51
   1-acyl-sn-glycerol 3-phosphate(2-) + Dodecanoyl-ACP (n-C12:0ACP) => acyl carrier protein + 1,2-didodecanoyl-sn-glycerol 3-phosphate  (cytosol)
   Genes: g.23362.CDS.1927

35. CDP-diacylglycerol synthetase (n-C12:0), EC 2.7.7.41
   CTP + proton + 1,2-didodecanoyl-sn-glycerol 3-phosphate => CDP-1,2-didodecanoylglycerol + Diphosphate  (cytosol)
   Genes: g.23362.CDS.1469

36. Phosphatidylglycerol synthase (n-C12:0), EC 2.7.8.5
   CDP-1,2-didodecanoylglycerol + Glycerol 3-phosphate => CMP + proton + Phosphatidylglycerophosphate (didodecanoyl, n-C12:0)  (cytosol)
   Genes: g.23362.CDS.1651 or g.23362.CDS.1583

37. Phosphatidylserine syntase (n-C12:0), EC 2.7.8.8
   CDP-1,2-didodecanoylglycerol + L-serine => CMP + proton + phosphatidylserine (didodecanoyl, n-C12:0)  (cytosol)

38. Phosphatidylserine decarboxylase (n-C12:0), EC 4.1.1.65
   proton + phosphatidylserine (didodecanoyl, n-C12:0) => carbon dioxide + phosphatidylethanolamine (didodecanoyl, n-C12:0)  (cytosol)

39. glycerol-3-phosphate acyltransferase (C14:0), EC 2.3.1.15
   Glycerol 3-phosphate + Myristoyl-ACP (n-C14:0ACP) => 1-tetradecanoyl-sn-glycerol 3-phosphate + acyl carrier protein  (cytosol)
   Genes: (g.23362.CDS.91 or g.23362.CDS.30) and (g.23362.CDS.2186)

40. 1-tetradecanoyl-sn-glycerol 3-phosphate O-acyltransferase (n-C14:0), EC 2.3.1.51
   1-tetradecanoyl-sn-glycerol 3-phosphate + Myristoyl-ACP (n-C14:0ACP) => acyl carrier protein + 1,2-ditetradecanoyl-sn-glycerol 3-phosphate  (cytosol)
   Genes: g.23362.CDS.1927

41. glycerol-3-phosphate acyltransferase (C14:1), EC 2.3.1.15
   Glycerol 3-phosphate + cis-tetradec-7-enoyl-[acyl-carrier protein] (n-C14:1) => 1-tetradec-7-enoyl-sn-glycerol 3-phosphate + acyl carrier protein  (cytosol)
   Genes: (g.23362.CDS.2186) and (g.23362.CDS.91 or g.23362.CDS.30)

42. 1-tetradec-7-enoyl-sn-glycerol 3-phosphate O-acyltransferase (n-C14:1), EC 2.3.1.51
   1-tetradec-7-enoyl-sn-glycerol 3-phosphate + cis-tetradec-7-enoyl-[acyl-carrier protein] (n-C14:1) => acyl carrier protein + 1,2-ditetradec-7-enoyl-sn-glycerol 3-phosphate  (cytosol)
   Genes: g.23362.CDS.1927

43. CDP-diacylglycerol synthetase (n-C14:1), EC 2.7.7.41
   CTP + proton + 1,2-ditetradec-7-enoyl-sn-glycerol 3-phosphate => CDP-1,2-ditetradec-7-enoylglycerol + Diphosphate  (cytosol)
   Genes: g.23362.CDS.1469

44. Phosphatidylglycerol synthase (n-C14:1)
   CDP-1,2-ditetradec-7-enoylglycerol + Glycerol 3-phosphate => CMP + proton + Phosphatidylglycerophosphate (ditetradec-7-enoyl, n-C14:1)  (cytosol)
   Genes: g.23362.CDS.1651 or g.23362.CDS.1583

45. glycerol-3-phosphate acyltransferase (C16:0), EC 2.3.1.15
   Glycerol 3-phosphate + Palmitoyl-ACP (n-C16:0ACP) => 1-hexadecanoyl-sn-glycerol 3-phosphate + acyl carrier protein  (cytosol)
   Genes: (g.23362.CDS.30 or g.23362.CDS.91) and (g.23362.CDS.2186)

46. palmitoyl-1-acylglycerol-3-phosphate O-acyltransferase
   1-hexadecanoyl-sn-glycerol 3-phosphate + Palmitoyl-CoA (n-C16:0CoA) => Coenzyme A + 1,2-dihexadecanoyl-sn-glycerol 3-phosphate  (cytosol)
   Genes: g.23362.CDS.1927

47. CDP-diacylglycerol synthetase (n-C16:0), EC 2.7.7.41
   CTP + proton + 1,2-dihexadecanoyl-sn-glycerol 3-phosphate => CDP-1,2-dihexadecanoylglycerol + Diphosphate  (cytosol)
   Genes: g.23362.CDS.1469

48. Phosphatidylglycerol synthase (n-C16:0), EC 2.7.8.5
   CDP-1,2-dihexadecanoylglycerol + Glycerol 3-phosphate => CMP + proton + Phosphatidylglycerophosphate (dihexadecanoyl, n-C16:0)  (cytosol)
   Genes: g.23362.CDS.1651 or g.23362.CDS.1583

49. Phosphatidylserine syntase (n-C16:0), EC 2.7.8.8
   CDP-1,2-dihexadecanoylglycerol + L-serine => CMP + proton + phosphatidylserine (dihexadecanoyl, n-C16:0)  (cytosol)

50. Phosphatidylserine decarboxylase (n-C16:0), EC 4.1.1.65
   proton + phosphatidylserine (dihexadecanoyl, n-C16:0) => carbon dioxide + phosphatidylethanolamine (dihexadecanoyl, n-C16:0)  (cytosol)

51. 1-hexadecanoyl-sn-glycerol 3-phosphate O-acyltransferase (n-C16:0), EC 2.3.1.51
   1-hexadecanoyl-sn-glycerol 3-phosphate + Palmitoyl-ACP (n-C16:0ACP) => acyl carrier protein + 1,2-dihexadecanoyl-sn-glycerol 3-phosphate  (cytosol)
   Genes: g.23362.CDS.1927

52. glycerol-3-phosphate acyltransferase (C16:1), EC 2.3.1.15
   Glycerol 3-phosphate + cis-hexadec-9-enoyl-[acyl-carrier protein] (n-C16:1) => 1-hexadec-9-enoyl-sn-glycerol 3-phosphate + acyl carrier protein  (cytosol)
   Genes: (g.23362.CDS.2186) and (g.23362.CDS.30 or g.23362.CDS.91)

53. 1-hexadec-7-enoyl-sn-glycerol 3-phosphate O-acyltransferase (n-C16:1), EC 2.3.1.51
   1-hexadec-9-enoyl-sn-glycerol 3-phosphate + cis-hexadec-9-enoyl-[acyl-carrier protein] (n-C16:1) => acyl carrier protein + 1,2-dihexadec-9-enoyl-sn-glycerol 3-phosphate  (cytosol)
   Genes: g.23362.CDS.1927

54. CDP-diacylglycerol synthetase (n-C16:1), EC 2.7.7.41
   CTP + proton + 1,2-dihexadec-9-enoyl-sn-glycerol 3-phosphate => CDP-1,2-dihexadec-9-enoylglycerol + Diphosphate  (cytosol)
   Genes: g.23362.CDS.1469

55. Phosphatidylglycerol synthase (n-C16:1), EC 2.7.8.5
   CDP-1,2-dihexadec-9-enoylglycerol + Glycerol 3-phosphate => CMP + proton + Phosphatidylglycerophosphate (dihexadec-9-enoyl, n-C16:1)  (cytosol)
   Genes: g.23362.CDS.1583 or g.23362.CDS.1651

56. glycerol-3-phosphate acyltransferase (C18:0), EC 2.3.1.15
   Glycerol 3-phosphate + Octadecanoyl-ACP (n-C18:0ACP) => 1-octadecanoyl-sn-glycerol 3-phosphate + acyl carrier protein  (cytosol)
   Genes: (g.23362.CDS.91 or g.23362.CDS.30) and (g.23362.CDS.2186)

57. 1-octadecanoyl-sn-glycerol 3-phosphate O-acyltransferase (n-C18:0), EC 2.3.1.51
   1-octadecanoyl-sn-glycerol 3-phosphate + Octadecanoyl-ACP (n-C18:0ACP) => acyl carrier protein + 1,2-dioctadecanoyl-sn-glycerol 3-phosphate  (cytosol)
   Genes: g.23362.CDS.1927

58. Phosphatidate phosphatase (n-C18:0)
   Water + 1,2-dioctadecanoyl-sn-glycerol 3-phosphate => 1,2-Diacyl-sn-glycerol (dioctadecanoyl, n-C18:0) + hydrogenphosphate  (cytosol)

59. diacylglycerol kinase (n-C18:0)
   1,2-Diacyl-sn-glycerol (dioctadecanoyl, n-C18:0) + ATP => ADP + proton + 1,2-dioctadecanoyl-sn-glycerol 3-phosphate  (cytosol)
   Genes: g.23362.CDS.853

60. glycerol-3-phosphate acyltransferase (C18:1), EC 2.3.1.15
   Glycerol 3-phosphate + cis-octadec-11-enoyl-[acyl-carrier protein] (n-C18:1) => 1-octadec-11-enoyl-sn-glycerol 3-phosphate + acyl carrier protein  (cytosol)
   Genes: (g.23362.CDS.2186) and (g.23362.CDS.91 or g.23362.CDS.30)

61. 1-octadec-7-enoyl-sn-glycerol 3-phosphate O-acyltransferase (n-C18:1), EC 2.3.1.51
   1-octadec-11-enoyl-sn-glycerol 3-phosphate + cis-octadec-11-enoyl-[acyl-carrier protein] (n-C18:1) => acyl carrier protein + 1,2-dioctadec-11-enoyl-sn-glycerol 3-phosphate  (cytosol)
   Genes: g.23362.CDS.1927

62. CDP-diacylglycerol synthetase (n-C18:1), EC 2.7.7.41
   CTP + proton + 1,2-dioctadec-11-enoyl-sn-glycerol 3-phosphate => CDP-1,2-dioctadec-11-enoylglycerol + Diphosphate  (cytosol)
   Genes: g.23362.CDS.1469

63. Phosphatidylglycerol synthase (n-C18:1), EC 2.7.8.5
   CDP-1,2-dioctadec-11-enoylglycerol + Glycerol 3-phosphate => CMP + proton + Phosphatidylglycerophosphate (dioctadec-11-enoyl, n-C18:1)  (cytosol)
   Genes: g.23362.CDS.1583 or g.23362.CDS.1651

64. Phosphatidylserine syntase (n-C18:1), EC 2.7.8.8
   CDP-1,2-dioctadec-11-enoylglycerol + L-serine => CMP + proton + phosphatidylserine (dioctadec-11-enoyl, n-C18:1)  (cytosol)

65. Phosphatidylserine decarboxylase (n-C18:1), EC 4.1.1.65
   proton + phosphatidylserine (dioctadec-11-enoyl, n-C18:1) => carbon dioxide + phosphatidylethanolamine (dioctadec-11-enoyl, n-C18:1)  (cytosol)

66. anteisopentadecanoyl-glycerol-3-phosphate O-acyltransferase
   fa4coa,Anteiso-C15:0 CoA Anteisopentadecanoyl-CoA + Glycerol 3-phosphate + proton => 1-anteisopentadecanoyl-sn-glycerol 3-phosphate (12-methyl-tetradecanoyl, anteiso-C15) + Coenzyme A  (cytosol)
   Genes: (g.23362.CDS.91 or g.23362.CDS.30) and (g.23362.CDS.2186)

67. anteisopentadecanoyl-1-acylglycerol-3-phosphate O-acyltransferase
   1-anteisopentadecanoyl-sn-glycerol 3-phosphate (12-methyl-tetradecanoyl, anteiso-C15) + fa4coa,Anteiso-C15:0 CoA Anteisopentadecanoyl-CoA => Coenzyme A + proton + 1,2-dianteisopentadecanoyl-sn-glycerol 3-phosphate (12-methyl-tetradecanoyl, anteiso-C15)  (cytosol)
   Genes: g.23362.CDS.1927

68. anteisopentadecanoyl-phosphatidate cytidylyltransferase
   CTP + proton + 1,2-dianteisopentadecanoyl-sn-glycerol 3-phosphate (12-methyl-tetradecanoyl, anteiso-C15) => CDP-1,2-dianteisopentadecanoylglycerol (12-methyl-tetradecanoyl, anteiso-C15) + Diphosphate  (cytosol)
   Genes: g.23362.CDS.1469

69. anteisopentadecanoyl-CDPdiacylglycerolsn-glycerol-3-phosphate 3-phosphatidyltransferase
   CDP-1,2-dianteisopentadecanoylglycerol (12-methyl-tetradecanoyl, anteiso-C15) + Glycerol 3-phosphate => CMP + proton + Phosphatidylglycerophosphate (12-methyl-tetradecanoyl, anteiso-C15)  (cytosol)
   Genes: g.23362.CDS.1651 or g.23362.CDS.1583

70. anteisoheptadecanoyl-glycerol-3-phosphate O-acyltransferase
   fa12coa,Anteiso-C17:0 CoA Anteisoheptadecanoyl-CoA + Glycerol 3-phosphate => 1-anteisoheptadecanoyl-sn-glycerol 3-phosphate (14-methyl-hexadecanoyl, anteiso-C17) + Coenzyme A  (cytosol)
   Genes: (g.23362.CDS.30 or g.23362.CDS.91) and (g.23362.CDS.2186)

71. anteisoheptadecanoyl-1-acylglycerol-3-phosphate O-acyltransferase
   1-anteisoheptadecanoyl-sn-glycerol 3-phosphate (14-methyl-hexadecanoyl, anteiso-C17) + fa12coa,Anteiso-C17:0 CoA Anteisoheptadecanoyl-CoA => Coenzyme A + 1,2-dianteisoheptadecanoyl-sn-glycerol 3-phosphate (14-methyl-hexadecanoyl, anteiso-C17)  (cytosol)
   Genes: g.23362.CDS.1927

72. anteisoheptadecanoyl-phosphatidate cytidylyltransferase
   CTP + proton + 1,2-dianteisoheptadecanoyl-sn-glycerol 3-phosphate (14-methyl-hexadecanoyl, anteiso-C17) => CDP-1,2-dianteisoheptadecanoylglycerol (14-methyl-hexadecanoyl, anteiso-C17) + Diphosphate  (cytosol)
   Genes: g.23362.CDS.1469

73. anteisoheptadecanoyl-CDPdiacylglycerolsn-glycerol-3-phosphate 3-phosphatidyltransferase
   CDP-1,2-dianteisoheptadecanoylglycerol (14-methyl-hexadecanoyl, anteiso-C17) + Glycerol 3-phosphate => CMP + proton + Phosphatidylglycerophosphate (14-methyl-hexadecanoyl, anteiso-C17)  (cytosol)
   Genes: g.23362.CDS.1583 or g.23362.CDS.1651

74. anteisoheptadecanoyl-Phosphatidylglycerophosphate phosphohydrolase
   Water + Phosphatidylglycerophosphate (14-methyl-hexadecanoyl, anteiso-C17) => Phosphatidylglycerol (14-methyl-hexadecanoyl, anteiso-C17) + hydrogenphosphate  (cytosol)
   Genes: unknown gene

75. anteisoheptadecanoyl-CDPdiacylglycerol-serine O-phosphatidyltransferase
   CDP-1,2-dianteisoheptadecanoylglycerol (14-methyl-hexadecanoyl, anteiso-C17) + L-serine => CMP + proton + Phosphatidylserine (14-methyl-hexadecanoyl, anteiso-C17)  (cytosol)
   Genes: unknown gene

76. anteisoheptadecanoyl-phosphatidylserine decarboxylase
   proton + Phosphatidylserine (14-methyl-hexadecanoyl, anteiso-C17) => carbon dioxide + Phosphatidylethanolamine (14-methyl-hexadecanoyl, anteiso-C17)  (cytosol)
   Genes: unknown gene

77. anteisoheptadecanoyl-phosphatidic acid phosphatase
   Water + 1,2-dianteisoheptadecanoyl-sn-glycerol 3-phosphate (14-methyl-hexadecanoyl, anteiso-C17) => 1,2-Dianteisoheptadecanoyl-sn-glycerol + hydrogenphosphate  (cytosol)

78. anteisoheptadecanoyl-UDP-glucosyltransferase (monoglucosyl)
   1,2-Dianteisoheptadecanoyl-sn-glycerol + UDPglucose <=> proton + Monoglucosyl-1,2 dianteisoheptadecanoylglycerol + UDP  (cytosol)
   Genes: unknown gene

79. anteisoheptadecanoyl-UDP-glucosyltransferase (diglucosyl)
   Monoglucosyl-1,2 dianteisoheptadecanoylglycerol + UDPglucose <=> Diglucosyl-1,2 dianteisoheptadecanoylglycerol + proton + UDP  (cytosol)
   Genes: unknown gene

80. anteisoheptadecanoyl-Diacylglycerol kinase
   1,2-Dianteisoheptadecanoyl-sn-glycerol + ATP => ADP + proton + 1,2-dianteisoheptadecanoyl-sn-glycerol 3-phosphate (14-methyl-hexadecanoyl, anteiso-C17)  (cytosol)
   Genes: g.23362.CDS.853

81. isotetradecanoyl-glycerol-3-phosphate O-acyltransferase
   Glycerol 3-phosphate + proton + fa1coa,Iso-C14:0 CoA Isotetradecanoyl-CoA => 1-isotetradecanoyl-sn-glycerol 3-phosphate (12-methyl-tridecanoyl, iso-C14) + Coenzyme A  (cytosol)
   Genes: (g.23362.CDS.91 or g.23362.CDS.30) and (g.23362.CDS.2186)

82. isotetradecanoyl-1-acylglycerol-3-phosphate O-acyltransferase
   1-isotetradecanoyl-sn-glycerol 3-phosphate (12-methyl-tridecanoyl, iso-C14) + fa1coa,Iso-C14:0 CoA Isotetradecanoyl-CoA => Coenzyme A + proton + 1,2-diisotetradecanoyl-sn-glycerol 3-phosphate (12-methyl-tridecanoyl, iso-C14)  (cytosol)
   Genes: g.23362.CDS.1927

83. isotetradecanoyl-phosphatidate cytidylyltransferase
   CTP + proton + 1,2-diisotetradecanoyl-sn-glycerol 3-phosphate (12-methyl-tridecanoyl, iso-C14) => CDP-1,2-diisotetradecanoylglycerol (12-methyl-tridecanoyl, iso-C14) + Diphosphate  (cytosol)
   Genes: g.23362.CDS.1469

84. isotetradecanoyl-CDPdiacylglycerolsn-glycerol-3-phosphate 3-phosphatidyltransferase
   CDP-1,2-diisotetradecanoylglycerol (12-methyl-tridecanoyl, iso-C14) + Glycerol 3-phosphate => CMP + proton + Phosphatidylglycerophosphate (12-methyltridecanoyl, iso-C14)  (cytosol)
   Genes: g.23362.CDS.1651 or g.23362.CDS.1583

85. isopentadecanoyl-glycerol-3-phosphate O-acyltransferase
   Glycerol 3-phosphate + proton + fa3coa,Iso-C15:0 CoA Isopentadecanoyl-CoA => 1-isopentadecanoyl-sn-glycerol 3-phosphate (13-methyl-tetradecanoyl, iso-C15) + Coenzyme A  (cytosol)
   Genes: (g.23362.CDS.2186) and (g.23362.CDS.91 or g.23362.CDS.30)

86. isopentadecanoyl-1-acylglycerol-3-phosphate O-acyltransferase
   1-isopentadecanoyl-sn-glycerol 3-phosphate (13-methyl-tetradecanoyl, iso-C15) + fa3coa,Iso-C15:0 CoA Isopentadecanoyl-CoA => Coenzyme A + proton + 1,2-diisopentadecanoyl-sn-glycerol 3-phosphate (13-methyl-tetradecanoyl, iso-C15)  (cytosol)
   Genes: g.23362.CDS.1927

87. isopentadecanoyl-phosphatidate cytidylyltransferase
   CTP + proton + 1,2-diisopentadecanoyl-sn-glycerol 3-phosphate (13-methyl-tetradecanoyl, iso-C15) => CDP-1,2-diisopentadecanoylglycerol (13-methyl-tetradecanoyl, iso-C15) + Diphosphate  (cytosol)
   Genes: g.23362.CDS.1469

88. isopentadecanoyl-CDPdiacylglycerolsn-glycerol-3-phosphate 3-phosphatidyltransferase
   CDP-1,2-diisopentadecanoylglycerol (13-methyl-tetradecanoyl, iso-C15) + Glycerol 3-phosphate => CMP + proton + Phosphatidylglycerophosphate (13-methyltetradecanoyl, iso-C15)  (cytosol)
   Genes: g.23362.CDS.1583 or g.23362.CDS.1651

89. isohexadecanoyl-glycerol-3-phosphate O-acyltransferase
   Glycerol 3-phosphate + proton + fa6coa,Iso-C16:0 CoA Isohexadecanoyl-CoA => 1-isohexadecanoyl-sn-glycerol 3-phosphate (14-methyl-pentadecanoyl, iso-C16) + Coenzyme A  (cytosol)
   Genes: (g.23362.CDS.91 or g.23362.CDS.30) and (g.23362.CDS.2186)

90. isohexadecanoyl-1-acylglycerol-3-phosphate O-acyltransferase
   1-isohexadecanoyl-sn-glycerol 3-phosphate (14-methyl-pentadecanoyl, iso-C16) + fa6coa,Iso-C16:0 CoA Isohexadecanoyl-CoA => Coenzyme A + proton + 1,2-diisohexadecanoyl-sn-glycerol 3-phosphate (14-methyl-pentadecanoyl, iso-C16)  (cytosol)
   Genes: g.23362.CDS.1927

91. isohexadecanoyl-phosphatidate cytidylyltransferase
   CTP + proton + 1,2-diisohexadecanoyl-sn-glycerol 3-phosphate (14-methyl-pentadecanoyl, iso-C16) => CDP-1,2-diisohexadecanoylglycerol (14-methyl-pentadecanoyl, iso-C16) + Diphosphate  (cytosol)
   Genes: g.23362.CDS.1469

92. isohexadecanoyl-CDPdiacylglycerolsn-glycerol-3-phosphate 3-phosphatidyltransferase
   CDP-1,2-diisohexadecanoylglycerol (14-methyl-pentadecanoyl, iso-C16) + Glycerol 3-phosphate => CMP + proton + Phosphatidylglycerophosphate (14-methylpentadecanoyl, iso-C16)  (cytosol)
   Genes: g.23362.CDS.1651 or g.23362.CDS.1583

93. isoheptadecanoyl-glycerol-3-phosphate O-acyltransferase
   Glycerol 3-phosphate + fa11coa, Iso-C17:0 CoA Isoheptadecanoyl-CoA => 1-isoheptadecanoyl-sn-glycerol 3-phosphate (15-methyl-hexadecanoyl, iso-C17) + Coenzyme A  (cytosol)
   Genes: (g.23362.CDS.2186) and (g.23362.CDS.30 or g.23362.CDS.91)

94. isoheptadecanoyl-1-acylglycerol-3-phosphate O-acyltransferase
   1-isoheptadecanoyl-sn-glycerol 3-phosphate (15-methyl-hexadecanoyl, iso-C17) + fa11coa, Iso-C17:0 CoA Isoheptadecanoyl-CoA => Coenzyme A + 1,2-diisoheptadecanoyl-sn-glycerol 3-phosphate (15-methyl-hexadecanoyl, iso-C17)  (cytosol)
   Genes: g.23362.CDS.1927

95. isoheptadecanoyl-phosphatidate cytidylyltransferase
   CTP + proton + 1,2-diisoheptadecanoyl-sn-glycerol 3-phosphate (15-methyl-hexadecanoyl, iso-C17) => CDP-1,2-diisoheptadecanoylglycerol (15-methyl-hexadecanoyl, iso-C17) + Diphosphate  (cytosol)
   Genes: g.23362.CDS.1469

96. isoheptadecanoyl-CDPdiacylglycerolsn-glycerol-3-phosphate 3-phosphatidyltransferase
   CDP-1,2-diisoheptadecanoylglycerol (15-methyl-hexadecanoyl, iso-C17) + Glycerol 3-phosphate => CMP + proton + Phosphatidylglycerophosphate (15-methyl-hexadecanoyl, iso-C17)  (cytosol)
   Genes: g.23362.CDS.1651 or g.23362.CDS.1583

97. isoheptadecanoyl-Phosphatidylglycerophosphate phosphohydrolase
   Water + Phosphatidylglycerophosphate (15-methyl-hexadecanoyl, iso-C17) => Phosphatidylglycerol (15-methyl-hexadecanoyl, iso-C17) + hydrogenphosphate  (cytosol)
   Genes: unknown gene

98. isoheptadecanoyl-CDPdiacylglycerol-serine O-phosphatidyltransferase
   CDP-1,2-diisoheptadecanoylglycerol (15-methyl-hexadecanoyl, iso-C17) + L-serine => CMP + proton + Phosphatidylserine (15-methyl-hexadecanoyl, iso-C17)  (cytosol)
   Genes: unknown gene

99. isoheptadecanoyl-phosphatidylserine decarboxylase
   proton + Phosphatidylserine (15-methyl-hexadecanoyl, iso-C17) => carbon dioxide + Phosphatidylethanolamine (15-methyl-hexadecanoyl, iso-C17)  (cytosol)
   Genes: unknown gene

100. isoheptadecanoyl-phosphatidic acid phosphatase
   Water + 1,2-diisoheptadecanoyl-sn-glycerol 3-phosphate (15-methyl-hexadecanoyl, iso-C17) => 1,2-Diisoheptadecanoyl-sn-glycerol + hydrogenphosphate  (cytosol)

101. isoheptadecanoyl-Diacylglycerol kinase
   1,2-Diisoheptadecanoyl-sn-glycerol + ATP => ADP + proton + 1,2-diisoheptadecanoyl-sn-glycerol 3-phosphate (15-methyl-hexadecanoyl, iso-C17)  (cytosol)
   Genes: g.23362.CDS.853

102. glycerol-3-phosphate cytidylyltransferase, EC 2.7.7.39
   CTP + Glycerol 3-phosphate + proton => CDPglycerol + Diphosphate  (cytosol)
   Genes: unknown gene

103. Glycerol-3-Phosphate Dehydrogenase (NAD), EC 1.1.1.8, 1.1.1.94
   Glycerol 3-phosphate + Nicotinamide adenine dinucleotide <=> Dihydroxyacetone phosphate + proton + Nicotinamide adenine dinucleotide - reduced  (cytosol)
   Genes: ((g.23362.CDS.1404)) or ((g.23362.CDS.1404))

104. glycerol-3-phosphate dehydrogenase (NADP), EC 1.1.1.94
   Glycerol 3-phosphate + Nicotinamide adenine dinucleotide phosphate <=> Dihydroxyacetone phosphate + proton + Nicotinamide adenine dinucleotide phosphate - reduced  (cytosol)
   Genes: ((g.23362.CDS.1404)) or ((g.23362.CDS.1404))

105. Phosphatidylserine syntase (n-C18:0), EC 2.7.8.8
   CDP-1,2-dioctadecanoylglycerol + L-serine => CMP + proton + phosphatidylserine (dioctadecanoyl, n-C18:0)  (cytosol)
   Genes: unknown gene

106. Phosphatidylserine decarboxylase (n-C18:0), EC 4.1.1.65
   proton + phosphatidylserine (dioctadecanoyl, n-C18:0) => carbon dioxide + phosphatidylethanolamine (dioctadecanoyl, n-C18:0)  (cytosol)
   Genes: unknown gene

107. diacylglycerol kinase (n-C12:0)
   1,2-Diacyl-sn-glycerol (didodecanoyl, n-C12:0) + ATP => ADP + proton + 1,2-didodecanoyl-sn-glycerol 3-phosphate  (cytosol)
   Genes: g.23362.CDS.853

108. diacylglycerol kinase (n-C14:0)
   1,2-Diacyl-sn-glycerol (ditetradecanoyl, n-C14:0) + ATP => ADP + proton + 1,2-ditetradecanoyl-sn-glycerol 3-phosphate  (cytosol)
   Genes: g.23362.CDS.853

109. diacylglycerol kinase (n-C14:1)
   1,2-Diacyl-sn-glycerol (ditetradec-7-enoyl, n-C14:1) + ATP => ADP + proton + 1,2-ditetradec-7-enoyl-sn-glycerol 3-phosphate  (cytosol)
   Genes: g.23362.CDS.853

110. diacylglycerol kinase (n-C16:0), EC 2.7.1.107
   1,2-Diacyl-sn-glycerol (dihexadecanoyl, n-C16:0) + ATP => ADP + proton + 1,2-dihexadecanoyl-sn-glycerol 3-phosphate  (cytosol)
   Genes: g.23362.CDS.853

111. diacylglycerol kinase (n-C16:1)
   1,2-Diacyl-sn-glycerol (dihexadec-9-enoyl, n-C16:1) + ATP => ADP + proton + 1,2-dihexadec-9-enoyl-sn-glycerol 3-phosphate  (cytosol)
   Genes: g.23362.CDS.853

112. diacylglycerol kinase (n-C18:1)
   1,2-Diacyl-sn-glycerol (dioctadec-11-enoyl, n-C18:1) + ATP => ADP + proton + 1,2-dioctadec-11-enoyl-sn-glycerol 3-phosphate  (cytosol)
   Genes: g.23362.CDS.853

113. Glycerophosphodiester Phosphodiesterase (Glycerophosphocholine), EC 3.1.4.2, 3.1.4.46
   sn-Glycero-3-phosphocholine + Water => Choline + Glycerol 3-phosphate + proton  (cytosol)
   Genes: g.23362.CDS.1943

114. Choline Kinase, EC 2.7.1.32
   ATP + Choline => ADP + choline phosphate(1-) + proton  (cytosol)
   Genes: g.23362.CDS.2279

115. Glycerophosphodiester phosphodiesterase (Glycerophosphoethanolamine), EC 3.1.4.2, 3.1.4.46
   sn-Glycero-3-phosphoethanolamine + Water => Ethanolamine + Glycerol 3-phosphate + proton  (cytosol)
   Genes: g.23362.CDS.1943

116. Glycerophosphodiester phosphodiesterase (Glycerophosphoglycerol), EC 3.1.4.46
   Glycerophosphoglycerol + Water => Glycerol 3-phosphate + Glycerol + proton  (cytosol)
   Genes: g.23362.CDS.1943

117. anteisopentadecanoyl-Diacylglycerol kinase
   1,2-Dianteisopentadecanoyl-sn-glycerol + ATP => ADP + proton + 1,2-dianteisopentadecanoyl-sn-glycerol 3-phosphate (12-methyl-tetradecanoyl, anteiso-C15)  (cytosol)
   Genes: g.23362.CDS.853

118. isohexadecanoyl-Diacylglycerol kinase
   1,2-Diisohexadecanoyl-sn-glycerol + ATP => ADP + proton + 1,2-diisohexadecanoyl-sn-glycerol 3-phosphate (14-methyl-pentadecanoyl, iso-C16)  (cytosol)
   Genes: g.23362.CDS.853

119. isopentadecanoyl-Diacylglycerol kinase
   1,2-Diisopentadecanoyl-sn-glycerol + ATP => ADP + proton + 1,2-diisopentadecanoyl-sn-glycerol 3-phosphate (13-methyl-tetradecanoyl, iso-C15)  (cytosol)
   Genes: g.23362.CDS.853

120. isotetradecanoyl-Diacylglycerol kinase
   1,2-Diisotetradecanoyl-sn-glycerol + ATP => ADP + proton + 1,2-diisotetradecanoyl-sn-glycerol 3-phosphate (12-methyl-tridecanoyl, iso-C14)  (cytosol)
   Genes: g.23362.CDS.853

121. Phosphoethanolamine Cytidyltransferase, EC 2.7.7.14
   CTP + O-phosphonatoethanaminium(1-) + proton => CDP-ethanolamine(1-) + Diphosphate  (cytosol)
   Genes: g.23362.CDS.1041

Genes: g.23362.CDS.343, g.23362.CDS.1927, g.23362.CDS.2279, g.23362.CDS.2362, g.23362.CDS.853, g.23362.CDS.1469, g.23362.CDS.2186, g.23362.CDS.91, g.23362.CDS.30, g.23362.CDS.1404, g.23362.CDS.1070, g.23362.CDS.2304, g.23362.CDS.1943, g.23362.CDS.1041, g.23362.CDS.1651, g.23362.CDS.1583